Amino Sugar and Nucleotide Sugar Metabolism III (SMP0437546)

Organism: Prevotella enoeca JCM 12259
Category: Metabolite Pathway / Metabolic
Propagated by homology from SMP0000914

Description
The synthesis of amino sugars and nucleotide sugars starts with the phosphorylation of N-Acetylmuramic acid (MurNac) through its transport from the periplasmic space to the cytoplasm. Once in the cytoplasm, MurNac and water undergo a reversible reaction catalyzed by N-acetylmuramic acid 6-phosphate etherase, producing a D-lactic acid and N-Acetyl-D-Glucosamine 6-phosphate. This latter compound can also be introduced into the cytoplasm through a phosphorylating PTS permase in the inner membrane that allows for the transport of N-Acetyl-D-glucosamine from the periplasmic space. N-Acetyl-D-Glucosamine 6-phosphate can also be obtained from chitin dependent reactions. Chitin is hydrated through a bifunctional chitinase to produce chitobiose. This in turn gets hydrated by a beta-hexosaminidase to produce N-acetyl-D-glucosamine. The latter undergoes an atp dependent phosphorylation leading to the production of N-Acetyl-D-Glucosamine 6-phosphate. N-Acetyl-D-Glucosamine 6-phosphate is then be deacetylated in order to produce Glucosamine 6-phosphate through a N-acetylglucosamine-6-phosphate deacetylase. This compound can either be isomerized or deaminated into Beta-D-fructofuranose 6-phosphate through a glucosamine-fructose-6-phosphate aminotransferase and a glucosamine-6-phosphate deaminase respectively. Glucosamine 6-phosphate undergoes a reversible reaction to glucosamine 1 phosphate through a phosphoglucosamine mutase. This compound is then acetylated through a bifunctional protein glmU to produce a N-Acetyl glucosamine 1-phosphate. N-Acetyl glucosamine 1-phosphate enters the nucleotide sugar synthesis by reacting with UTP and hydrogen ion through a bifunctional protein glmU releasing pyrophosphate and a Uridine diphosphate-N-acetylglucosamine.This compound can either be isomerized into a UDP-N-acetyl-D-mannosamine or undergo a reaction with phosphoenolpyruvic acid through UDP-N-acetylglucosamine 1-carboxyvinyltransferase releasing a phosphate and a UDP-N-Acetyl-alpha-D-glucosamine-enolpyruvate. UDP-N-acetyl-D-mannosamine undergoes a NAD dependent dehydrogenation through a UDP-N-acetyl-D-mannosamine dehydrogenase, releasing NADH, a hydrogen ion and a UDP-N-Acetyl-alpha-D-mannosaminuronate, This compound is then used in the production of enterobacterial common antigens. UDP-N-Acetyl-alpha-D-glucosamine-enolpyruvate is reduced through a NADPH dependent UDP-N-acetylenolpyruvoylglucosamine reductase, releasing a NADP and a UDP-N-acetyl-alpha-D-muramate. This compound is involved in the D-glutamine and D-glutamate metabolism.